Purine and Pyrimidine Biosynthesis in an organism or community that the file does not name
Subsystem of 2024_论文复原_纠正版 (nk17111025-hub/ATCC23270-GEM), a genome-scale metabolic model of an organism or community that the file does not name. It holds 15 reactions and 16 genes.
The model file names no subsystems; reactions are grouped by the subsystem or pathway that their identifiers have in BiGG, VMH, KEGG or MetaCyc, so a group may be only a fragment of its pathway.

reaction | equation | compartment | EC | gene rule | PMID
R_ADSS: adenylosuccinate synthase | L-Aspartate + GTP + IMP -> 2 h + Orthophosphate + GDP + N6-1,2-dicarboxyethylAMP | cytosol | 6.3.4.4 | AFE_1889 | -
R_AICART: phosphoribosylaminoimidazolecarboxamide formyltransferase | 10-Formyltetrahydrofolate + AICAR <-> Tetrahydrofolate + 5-formamido-1-5-phospho-D-ribosylimidazole-4-carboxamide | cytosol | 2.1.2.3 | AFE_2260 | -
R_IMPC: IMP cyclohydrolase | H2O + IMP <-> 5-formamido-1-5-phospho-D-ribosylimidazole-4-carboxamide | cytosol | 2.1.2.3, 3.5.4.10 | AFE_2260 | -
R_GARFT: phosphoribosylglycinamide formyltransferase | 10-Formyltetrahydrofolate + N1-5-phospho-D-ribosylglycinamide <-> h + Tetrahydrofolate + N2-formyl-N1-5-phospho-D-ribosylglycinamide | cytosol | 2.1.2.2 | AFE_1896 or AFE_2023 | -
R_PRFGS: phosphoribosylformylglycinamidine synthase | H2O + ATP + L-Glutamine + N2-formyl-N1-5-phospho-D-ribosylglycinamide -> h + L-Glutamate + Orthophosphate + ADP + 2-formamido-N1-5-phospho-D-ribosylacetamidine | cytosol | 6.3.5.3 | AFE_2354 | -
R_PRAIS: phosphoribosylaminoimidazole synthase | ATP + 2-formamido-N1-5-phospho-D-ribosylacetamidine -> 2 h + Orthophosphate + ADP + AIR | cytosol | 6.3.3.1 | AFE_1897 | -
R_ASPCT: aspartate carbamoyltransferase | L-Aspartate + Carbamoyl_phosphate -> h + Orthophosphate + N-carbamoyl-L-aspartate | cytosol | 2.1.3.2 | AFE_3059 | -
R_DHORTS: dihydroorotase | h + N-carbamoyl-L-aspartate <-> H2O + S-dihydroorotate | cytosol | 3.5.2.3 | AFE_1672 and AFE_3058 and AFE_1463 | -
R_CTPS2: CTP synthase (glutamine) | H2O + ATP + L-Glutamine + UTP -> 2 h + L-Glutamate + Orthophosphate + ADP + CTP | cytosol | 6.3.4.2 | AFE_0847 | -
R_GART: GAR transformylase-T | ATP + Formate + N1-5-phospho-D-ribosylglycinamide -> h + Orthophosphate + ADP + N2-formyl-N1-5-phospho-D-ribosylglycinamide | cytosol | 2.1.2, 2.1.2.- | AFE_1896 | -
R_GLUPRT: glutamine phosphoribosyldiphosphate amidotransferase | H2O + L-Glutamine + PRPP -> L-Glutamate + Pyrophosphate + 5-phospho-beta-D-ribosylamine | cytosol | 2.4.2.14 | AFE_2064 | -
R_IMPD: IMP dehydrogenase | H2O + NAD + IMP -> h + NADH + XMP | cytosol | 1.1.1.205 | AFE_1777 | -
R_GMPS2: GMP synthase | H2O + ATP + L-Glutamine + XMP -> 2 h + L-Glutamate + Pyrophosphate + AMP + GMP | cytosol | 6.3.5.2 | AFE_1778 | -
R_ORPT: orotate phosphoribosyltransferase | PRPP + Orotate -> Pyrophosphate + Orotidine_5'-phosphate | cytosol | 2.4.2.10 | AFE_0908 | -
R_OMPDC: orotidine-5-phosphate decarboxylase | h + Orotidine_5'-phosphate -> CO2 + UMP | cytosol | 4.1.1.23 | AFE_0907 | -

Genes: AFE_1889, AFE_2260, AFE_3059, AFE_0847, AFE_1672, AFE_3058, AFE_1463, AFE_1896, AFE_2023, AFE_2064, AFE_1778, AFE_1777, AFE_0907, AFE_0908, AFE_1897, AFE_2354